Pathway: Polyketide sugar unit biosynthesis - Pseudomonas sp. HN11
KEGG pathway pshn00523
Organism: Pseudomonas sp. HN11 (Prokaryotes > Bacteria > other Gammaproteobacteria > Pseudomonas)
The steps and any description are KEGG's general ones. This genome's genes are matched to them by orthology.
Only part of this genome's gene assignments is listed here.
Class: Metabolism > Metabolism of terpenoids and polyketides

## Reactions
- dTDP-glucose => dTDP-4-oxo-6-deoxy-D-glucose. dTDP-glucose <=> dTDP-4-oxo-6-deoxy-D-glucose + H2O (R06513, EC 4.2.1.46). Catalysed by dTDP-glucose 4,6-dehydratase: rfbB (LVW35_01315).
